Fatty acid metabolism - Microcystis aeruginosa
KEGG pathway mar01212
Organism: Microcystis aeruginosa (Prokaryotes > Bacteria > Cyanobacteriota > Microcystis)
Genes are placed on KEGG's reference pathway by orthology. The organism may not use every step.
Class: Pathway map

[Fatty acid biosynthesis, elongation (module M00083, complete in this genome)]
1. Acetyl-[acyl-carrier protein] + Malonyl-[acyl-carrier protein] => Acetoacetyl-[acp]. Acetyl-[acyl-carrier protein] + Malonyl-[acyl-carrier protein] <=> Acetoacetyl-[acp] + CO2 + Acyl-carrier protein (R04355, EC 2.3.1.179). Catalysed by 3-oxoacyl-[acyl-carrier-protein] synthase II: MAE_14960, MAE_44840.
2. Acetoacetyl-[acp] => (3R)-3-Hydroxybutanoyl-[acyl-carrier protein]. (3R)-3-Hydroxybutanoyl-[acyl-carrier protein] + NADP+ <=> Acetoacetyl-[acp] + NADPH + H+ (R04533, EC 1.1.1.100). Catalysed by 3-oxoacyl-[acyl-carrier protein] reductase: MAE_33900.
3. (3R)-3-Hydroxybutanoyl-[acyl-carrier protein] => But-2-enoyl-[acyl-carrier protein]. (3R)-3-Hydroxybutanoyl-[acyl-carrier protein] <=> But-2-enoyl-[acyl-carrier protein] + H2O (R04428, EC 4.2.1.59). Catalysed by 3-hydroxyacyl-[acyl-carrier-protein] dehydratase: MAE_58190.
4. But-2-enoyl-[acyl-carrier protein] => Butyryl-[acp]. Butyryl-[acp] + NAD+ <=> But-2-enoyl-[acyl-carrier protein] + NADH + H+ (R04429, EC 1.3.1.9). Catalysed by enoyl-[acyl-carrier protein] reductase I: MAE_01820. Alternatively: Butyryl-[acp] + NADP+ <=> But-2-enoyl-[acyl-carrier protein] + NADPH + H+ (R04430, EC 1.3.1.10). Catalysed by enoyl-[acyl-carrier protein] reductase I: MAE_01820.
5. Butyryl-[acp] + Malonyl-[acyl-carrier protein] => 3-Oxohexanoyl-[acp]. Butyryl-[acp] + Malonyl-[acyl-carrier protein] <=> 3-Oxohexanoyl-[acp] + CO2 + Acyl-carrier protein (R04952, EC 2.3.1.179). Catalysed by 3-oxoacyl-[acyl-carrier-protein] synthase II: MAE_14960, MAE_44840.
6. 3-Oxohexanoyl-[acp] => (3R)-3-Hydroxyhexanoyl-[acyl-carrier protein]. (3R)-3-Hydroxyhexanoyl-[acyl-carrier protein] + NADP+ <=> 3-Oxohexanoyl-[acp] + NADPH + H+ (R04953, EC 1.1.1.100). Catalysed by 3-oxoacyl-[acyl-carrier protein] reductase: MAE_33900.
7. (3R)-3-Hydroxyhexanoyl-[acyl-carrier protein] => trans-Hex-2-enoyl-[acp]. (3R)-3-Hydroxyhexanoyl-[acyl-carrier protein] <=> trans-Hex-2-enoyl-[acp] + H2O (R04954, EC 4.2.1.59). Catalysed by 3-hydroxyacyl-[acyl-carrier-protein] dehydratase: MAE_58190.
8. trans-Hex-2-enoyl-[acp] => Hexanoyl-[acp]. Hexanoyl-[acp] + NAD+ <=> trans-Hex-2-enoyl-[acp] + NADH + H+ (R04955, EC 1.3.1.9). Catalysed by enoyl-[acyl-carrier protein] reductase I: MAE_01820. Alternatively: Hexanoyl-[acp] + NADP+ <=> trans-Hex-2-enoyl-[acp] + NADPH + H+ (R04956, EC 1.3.1.10). Catalysed by enoyl-[acyl-carrier protein] reductase I: MAE_01820.
9. Hexanoyl-[acp] + Malonyl-[acyl-carrier protein] => 3-Oxooctanoyl-[acp]. Hexanoyl-[acp] + Malonyl-[acyl-carrier protein] <=> 3-Oxooctanoyl-[acp] + CO2 + Acyl-carrier protein (R04957, EC 2.3.1.179). Catalysed by 3-oxoacyl-[acyl-carrier-protein] synthase II: MAE_14960, MAE_44840.
10. 3-Oxooctanoyl-[acp] => (3R)-3-Hydroxyoctanoyl-[acyl-carrier protein]. (3R)-3-Hydroxyoctanoyl-[acyl-carrier protein] + NADP+ <=> 3-Oxooctanoyl-[acp] + NADPH + H+ (R04536, EC 1.1.1.100). Catalysed by 3-oxoacyl-[acyl-carrier protein] reductase: MAE_33900.
11. (3R)-3-Hydroxyoctanoyl-[acyl-carrier protein] => trans-Oct-2-enoyl-[acp]. (3R)-3-Hydroxyoctanoyl-[acyl-carrier protein] <=> trans-Oct-2-enoyl-[acp] + H2O (R04537, EC 4.2.1.59). Catalysed by 3-hydroxyacyl-[acyl-carrier-protein] dehydratase: MAE_58190.
12. trans-Oct-2-enoyl-[acp] => Octanoyl-[acp]. Octanoyl-[acp] + NAD+ <=> trans-Oct-2-enoyl-[acp] + NADH + H+ (R04958, EC 1.3.1.9). Catalysed by enoyl-[acyl-carrier protein] reductase I: MAE_01820. Alternatively: Octanoyl-[acp] + NADP+ <=> trans-Oct-2-enoyl-[acp] + NADPH + H+ (R04959, EC 1.3.1.10). Catalysed by enoyl-[acyl-carrier protein] reductase I: MAE_01820.
13. Octanoyl-[acp] + Malonyl-[acyl-carrier protein] => 3-Oxodecanoyl-[acp]. Octanoyl-[acp] + Malonyl-[acyl-carrier protein] <=> 3-Oxodecanoyl-[acp] + CO2 + Acyl-carrier protein (R04960, EC 2.3.1.179). Catalysed by 3-oxoacyl-[acyl-carrier-protein] synthase II: MAE_14960, MAE_44840.
14. 3-Oxodecanoyl-[acp] => (3R)-3-Hydroxydecanoyl-[acyl-carrier protein]. (3R)-3-Hydroxydecanoyl-[acyl-carrier protein] + NADP+ <=> 3-Oxodecanoyl-[acp] + NADPH (R04534, EC 1.1.1.100). Catalysed by 3-oxoacyl-[acyl-carrier protein] reductase: MAE_33900.
15. (3R)-3-Hydroxydecanoyl-[acyl-carrier protein] => trans-Dec-2-enoyl-[acp]. (3R)-3-Hydroxydecanoyl-[acyl-carrier protein] <=> trans-Dec-2-enoyl-[acp] + H2O (R04535, EC 4.2.1.59). Catalysed by 3-hydroxyacyl-[acyl-carrier-protein] dehydratase: MAE_58190.
16. trans-Dec-2-enoyl-[acp] => Decanoyl-[acp]. Decanoyl-[acp] + NAD+ <=> trans-Dec-2-enoyl-[acp] + NADH + H+ (R04961, EC 1.3.1.9). Catalysed by enoyl-[acyl-carrier protein] reductase I: MAE_01820. Alternatively: Decanoyl-[acp] + NADP+ <=> trans-Dec-2-enoyl-[acp] + NADPH + H+ (R04962, EC 1.3.1.10). Catalysed by enoyl-[acyl-carrier protein] reductase I: MAE_01820.
17. Decanoyl-[acp] + Malonyl-[acyl-carrier protein] => 3-Oxododecanoyl-[acp]. Decanoyl-[acp] + Malonyl-[acyl-carrier protein] <=> 3-Oxododecanoyl-[acp] + CO2 + Acyl-carrier protein (R04963, EC 2.3.1.179). Catalysed by 3-oxoacyl-[acyl-carrier-protein] synthase II: MAE_14960, MAE_44840.
18. 3-Oxododecanoyl-[acp] => (3R)-3-Hydroxydodecanoyl-[acyl-carrier protein]. (3R)-3-Hydroxydodecanoyl-[acyl-carrier protein] + NADP+ <=> 3-Oxododecanoyl-[acp] + NADPH + H+ (R04964, EC 1.1.1.100). Catalysed by 3-oxoacyl-[acyl-carrier protein] reductase: MAE_33900.
19. (3R)-3-Hydroxydodecanoyl-[acyl-carrier protein] => trans-Dodec-2-enoyl-[acp]. (3R)-3-Hydroxydodecanoyl-[acyl-carrier protein] <=> trans-Dodec-2-enoyl-[acp] + H2O (R04965, EC 4.2.1.59). Catalysed by 3-hydroxyacyl-[acyl-carrier-protein] dehydratase: MAE_58190.
20. trans-Dodec-2-enoyl-[acp] => Dodecanoyl-[acyl-carrier protein]. Dodecanoyl-[acyl-carrier protein] + NAD+ <=> trans-Dodec-2-enoyl-[acp] + NADH + H+ (R04724, EC 1.3.1.9). Catalysed by enoyl-[acyl-carrier protein] reductase I: MAE_01820. Alternatively: Dodecanoyl-[acyl-carrier protein] + NADP+ <=> trans-Dodec-2-enoyl-[acp] + NADPH + H+ (R04725, EC 1.3.1.10). Catalysed by enoyl-[acyl-carrier protein] reductase I: MAE_01820.
21. Dodecanoyl-[acyl-carrier protein] + Malonyl-[acyl-carrier protein] => 3-Oxotetradecanoyl-[acp]. Dodecanoyl-[acyl-carrier protein] + Malonyl-[acyl-carrier protein] <=> 3-Oxotetradecanoyl-[acp] + CO2 + Acyl-carrier protein (R04726, EC 2.3.1.179). Catalysed by 3-oxoacyl-[acyl-carrier-protein] synthase II: MAE_14960, MAE_44840.
22. 3-Oxotetradecanoyl-[acp] => (3R)-3-Hydroxytetradecanoyl-[acyl-carrier protein]. (3R)-3-Hydroxytetradecanoyl-[acyl-carrier protein] + NADP+ <=> 3-Oxotetradecanoyl-[acp] + NADPH + H+ (R04566, EC 1.1.1.100). Catalysed by 3-oxoacyl-[acyl-carrier protein] reductase: MAE_33900.
23. (3R)-3-Hydroxytetradecanoyl-[acyl-carrier protein] => trans-Tetradec-2-enoyl-[acp]. (3R)-3-Hydroxytetradecanoyl-[acyl-carrier protein] <=> trans-Tetradec-2-enoyl-[acp] + H2O (R04568, EC 4.2.1.59). Catalysed by 3-hydroxyacyl-[acyl-carrier-protein] dehydratase: MAE_58190.
24. trans-Tetradec-2-enoyl-[acp] => Tetradecanoyl-[acp]. Tetradecanoyl-[acp] + NAD+ <=> trans-Tetradec-2-enoyl-[acp] + NADH + H+ (R04966, EC 1.3.1.9). Catalysed by enoyl-[acyl-carrier protein] reductase I: MAE_01820. Alternatively: Tetradecanoyl-[acp] + NADP+ <=> trans-Tetradec-2-enoyl-[acp] + NADPH + H+ (R04967, EC 1.3.1.10). Catalysed by enoyl-[acyl-carrier protein] reductase I: MAE_01820.
25. Tetradecanoyl-[acp] + Malonyl-[acyl-carrier protein] => 3-Oxohexadecanoyl-[acp]. Tetradecanoyl-[acp] + Malonyl-[acyl-carrier protein] <=> 3-Oxohexadecanoyl-[acp] + CO2 + Acyl-carrier protein (R04968, EC 2.3.1.179). Catalysed by 3-oxoacyl-[acyl-carrier-protein] synthase II: MAE_14960, MAE_44840.
26. 3-Oxohexadecanoyl-[acp] => (3R)-3-Hydroxypalmitoyl-[acyl-carrier protein]. (3R)-3-Hydroxypalmitoyl-[acyl-carrier protein] + NADP+ <=> 3-Oxohexadecanoyl-[acp] + NADPH + H+ (R04543, EC 1.1.1.100). Catalysed by 3-oxoacyl-[acyl-carrier protein] reductase: MAE_33900.
27. (3R)-3-Hydroxypalmitoyl-[acyl-carrier protein] => trans-Hexadec-2-enoyl-[acp]. (3R)-3-Hydroxypalmitoyl-[acyl-carrier protein] <=> trans-Hexadec-2-enoyl-[acp] + H2O (R04544, EC 4.2.1.59). Catalysed by 3-hydroxyacyl-[acyl-carrier-protein] dehydratase: MAE_58190.
28. trans-Hexadec-2-enoyl-[acp] => Hexadecanoyl-[acp]. Hexadecanoyl-[acp] + NAD+ <=> trans-Hexadec-2-enoyl-[acp] + NADH + H+ (R04969, EC 1.3.1.9). Catalysed by enoyl-[acyl-carrier protein] reductase I: MAE_01820. Alternatively: Hexadecanoyl-[acp] + NADP+ <=> trans-Hexadec-2-enoyl-[acp] + NADPH + H+ (R04970, EC 1.3.1.10). Catalysed by enoyl-[acyl-carrier protein] reductase I: MAE_01820.

[Fatty acid biosynthesis, initiation (module M00082, complete in this genome)]
1. Acetyl-CoA => Malonyl-CoA. ATP + Acetyl-CoA + HCO3- <=> ADP + Orthophosphate + Malonyl-CoA (R00742, EC 6.4.1.2). Catalysed by acetyl-CoA carboxylase, biotin carboxylase subunit: accC (MAE_16710); acetyl-CoA carboxylase carboxyl transferase subunit alpha: accA (MAE_08070); acetyl-CoA carboxylase carboxyl transferase subunit beta: accD (MAE_57530); acetyl-CoA carboxylase biotin carboxyl carrier protein: accB (MAE_56920).
2. Malonyl-CoA => Malonyl-[acyl-carrier protein]. Malonyl-CoA + Acyl-carrier protein <=> CoA + Malonyl-[acyl-carrier protein] (R01626, EC 2.3.1.39). Catalysed by [acyl-carrier-protein] S-malonyltransferase: fabD (MAE_19460).
3. From the substrate of step 1: Acetyl-CoA => Acetyl-[acyl-carrier protein]. Reaction R01624. No gene is listed for this step.
4. Acetyl-[acyl-carrier protein] + Malonyl-[acyl-carrier protein] => Acetoacetyl-[acp]. Reaction R04355 (MAE_14960, MAE_44840), as in step 1 of module M00083.
  Alternative to steps 3-4: Acetyl-CoA + Malonyl-[acyl-carrier protein] => Acetoacetyl-[acp]. Acetyl-CoA + Malonyl-[acyl-carrier protein] <=> Acetoacetyl-[acp] + CoA + CO2 (R10707, EC 2.3.1.180). Catalysed by 3-oxoacyl-[acyl-carrier-protein] synthase III: fabH (MAE_19470).

[Further reactions]
  3-Oxohexanoyl-CoA <=> Butanoyl-CoA + Acetyl-CoA. Acetyl-CoA + Butanoyl-CoA <=> CoA + 3-Oxohexanoyl-CoA (R01177, EC 2.3.1.9). Catalysed by acetyl-CoA C-acetyltransferase: phaA (MAE_50060).
  Acetoacetyl-CoA <=> Acetyl-CoA. 2 Acetyl-CoA <=> CoA + Acetoacetyl-CoA (R00238, EC 2.3.1.9). Catalysed by acetyl-CoA C-acetyltransferase: phaA.
  Hexadecanoic acid => Palmitoyl-CoA. ATP + Hexadecanoic acid + CoA <=> AMP + Palmitoyl-CoA + Diphosphate (R01280, EC 6.2.1.3). Catalysed by long-chain-fatty-acid---CoA ligase: MAE_58850.
  Hexadecanoyl-[acp] => 3-Oxostearoyl-[acp]. Hexadecanoyl-[acp] + Malonyl-[acyl-carrier protein] <=> 3-Oxostearoyl-[acp] + Acyl-carrier protein + CO2 (R07762, EC 2.3.1.179). Catalysed by 3-oxoacyl-[acyl-carrier-protein] synthase II: MAE_14960, MAE_44840.
  3-Oxostearoyl-[acp] => (3R)-3-Hydroxyoctadecanoyl-[acyl-carrier protein]. 3-Oxostearoyl-[acp] + NADPH + H+ <=> (3R)-3-Hydroxyoctadecanoyl-[acyl-carrier protein] + NADP+ (R07763, EC 1.1.1.100). Catalysed by 3-oxoacyl-[acyl-carrier protein] reductase: MAE_33900.
  (3R)-3-Hydroxyoctadecanoyl-[acyl-carrier protein] => (2E)-Octadecenoyl-[acp]. (3R)-3-Hydroxyoctadecanoyl-[acyl-carrier protein] <=> (2E)-Octadecenoyl-[acp] + H2O (R07764, EC 2.3.1.-, 4.2.1.-). Catalysed by 3-hydroxyacyl-[acyl-carrier-protein] dehydratase: MAE_58190.
  (2E)-Octadecenoyl-[acp] => Octadecanoyl-[acyl-carrier protein]. (2E)-Octadecenoyl-[acp] + NADH + H+ <=> Octadecanoyl-[acyl-carrier protein] + NAD+ (R07765, EC 1.3.1.9). Catalysed by enoyl-[acyl-carrier protein] reductase I: MAE_01820.

[Modules complete in this genome]
  beta-Oxidation, acyl-CoA synthesis (M00086)
  Fatty acid biosynthesis, initiation (M00082)
  Fatty acid biosynthesis, elongation (M00083)
